Pinene, camphor and geraniol degradation - Alteromonas mediterranea UM7
KEGG pathway amai00907
Organism: Alteromonas mediterranea UM7 (Prokaryotes > Bacteria > other Gammaproteobacteria > Alteromonas)
Projected from a reference pathway through KEGG orthologs, so not all of it need apply to this organism.
Class: Metabolism > Metabolism of terpenoids and polyketides

## Reactions
- Geraniol => Geranial. Geraniol + NADP+ <=> Geranial + NADPH + H+ (R03581, EC 1.1.1.183). Catalysed by alcohol/geraniol dehydrogenase (NADP+): I635_07690.
- 3-Hydroxy-3-(4-methylpent-3-en-1-yl)glutaryl-CoA => 7-Methyl-3-oxo-6-octenoyl-CoA. 3-Hydroxy-3-(4-methylpent-3-en-1-yl)glutaryl-CoA <=> 7-Methyl-3-oxo-6-octenoyl-CoA + Acetate (R08090, EC 4.1.3.4). Catalysed by hydroxymethylglutaryl-CoA lyase: I635_08450.
- 7-Methyl-3-oxo-6-octenoyl-CoA => 5-Methylhex-4-enoyl-CoA. 7-Methyl-3-oxo-6-octenoyl-CoA + CoA <=> 5-Methylhex-4-enoyl-CoA + Acetyl-CoA (R08091, EC 2.3.1.16). Catalysed by acetyl-CoA acyltransferase: fadI (I635_06645), fadA (I635_02900).
- (2E)-5-Methylhexa-2,4-dienoyl-CoA => 3-Hydroxy-5-methylhex-4-enoyl-CoA. (2E)-5-Methylhexa-2,4-dienoyl-CoA + H2O <=> 3-Hydroxy-5-methylhex-4-enoyl-CoA (R08093, EC 4.2.1.17). Catalysed by 3-hydroxyacyl-CoA dehydrogenase / enoyl-CoA hydratase / 3-hydroxybutyryl-CoA epimerase: fadJ (I635_06650); 3-hydroxyacyl-CoA dehydrogenase / enoyl-CoA hydratase / 3-hydroxybutyryl-CoA epimerase / enoyl-CoA isomerase: fadB (I635_02905).
- 3-Hydroxy-5-methylhex-4-enoyl-CoA => 5-Methyl-3-oxo-4-hexenoyl-CoA. 3-Hydroxy-5-methylhex-4-enoyl-CoA + NAD+ <=> 5-Methyl-3-oxo-4-hexenoyl-CoA + NADH + H+ (R08094, EC 1.1.1.35). Catalysed by 3-hydroxyacyl-CoA dehydrogenase / enoyl-CoA hydratase / 3-hydroxybutyryl-CoA epimerase: fadJ; 3-hydroxyacyl-CoA dehydrogenase / enoyl-CoA hydratase / 3-hydroxybutyryl-CoA epimerase / enoyl-CoA isomerase: fadB.
- 5-Methyl-3-oxo-4-hexenoyl-CoA => 3-Methylcrotonyl-CoA. 5-Methyl-3-oxo-4-hexenoyl-CoA + CoA <=> 3-Methylcrotonyl-CoA + Acetyl-CoA (R08095, EC 2.3.1.16). Catalysed by acetyl-CoA acyltransferase: fadI, fadA.
- cis-2-Methyl-5-isopropylhexa-2,5-dienoyl-CoA => 3-Hydroxy-2,6-dimethyl-5-methylene-heptanoyl-CoA. cis-2-Methyl-5-isopropylhexa-2,5-dienoyl-CoA + H2O <=> 3-Hydroxy-2,6-dimethyl-5-methylene-heptanoyl-CoA (R06411, EC 4.2.1.17). Catalysed by 3-hydroxyacyl-CoA dehydrogenase / enoyl-CoA hydratase / 3-hydroxybutyryl-CoA epimerase: fadJ; 3-hydroxyacyl-CoA dehydrogenase / enoyl-CoA hydratase / 3-hydroxybutyryl-CoA epimerase / enoyl-CoA isomerase: fadB.
- trans-2-Methyl-5-isopropylhexa-2,5-dienoyl-CoA => 3-Hydroxy-2,6-dimethyl-5-methylene-heptanoyl-CoA. trans-2-Methyl-5-isopropylhexa-2,5-dienoyl-CoA + H2O <=> 3-Hydroxy-2,6-dimethyl-5-methylene-heptanoyl-CoA (R06412, EC 4.2.1.17). Catalysed by 3-hydroxyacyl-CoA dehydrogenase / enoyl-CoA hydratase / 3-hydroxybutyryl-CoA epimerase: fadJ; 3-hydroxyacyl-CoA dehydrogenase / enoyl-CoA hydratase / 3-hydroxybutyryl-CoA epimerase / enoyl-CoA isomerase: fadB.
- Nerol => cis-Citral. Nerol + NADP+ <=> cis-Citral + NADPH + H+ (R08083, EC 1.1.1.183). Catalysed by alcohol/geraniol dehydrogenase (NADP+): I635_07690.
